Transport, Golgi Apparatus in Saccharomyces cerevisiae S288C
Subsystem of iND750 (opencobra/m_model_collection), a genome-scale metabolic model of Saccharomyces cerevisiae S288C. It holds 4 reactions.
The model file names no subsystems; reactions are grouped by the subsystem or pathway that their identifiers have in BiGG, VMH, KEGG or MetaCyc, so a group may be only a fragment of its pathway.

1. CO2 Golgi transport (CO2tg)
   CO2 [cytosol] ⇌ CO2 [GolgiApparatus]

2. GDP Golgi transport via proton anitport (GDPt3g)
   GDP [GolgiApparatus] + H+ [cytosol] ⇌ GDP [cytosol] + H+ [GolgiApparatus]

3. phosphatidylethanolamine Golgi transport, yeast-specific (PEtg_SC)
   phosphatidylethanolamine, yeast-specific [cytosol] ⇌ phosphatidylethanolamine, yeast-specific [GolgiApparatus]

4. phosphatidylserine Golgi transport, yeast-specific (PStg_SC)
   phosphatidylserine, yeast-specific [cytosol] ⇌ phosphatidylserine, yeast-specific [GolgiApparatus]